lane122s000541_shovill (franciscozorrilla/soil_auxo): Murein Recycling
Organism: an organism or community that the file does not name
31 reactions and 15 genes.
The model file names no subsystems; reactions are grouped by the subsystem or pathway that their identifiers have in BiGG, VMH, KEGG or MetaCyc, so a group may be only a fragment of its pathway.

- H2O + Three disacharide linked murein units (tetrapeptide crosslinked tetrapeptide (A2pm->D-ala) & tetrapeptide corsslinked tetrapeptide (A2pm->D-ala)) (middle of chain) => Three disacharide linked murein units (tetrapeptide crosslinked tetrapeptide (A2pm->D-ala), one uncrosslinked tetrapaptide) (middle of chain) in the periplasm. Murein D,D-endopeptidase (murein4px4px4p) (periplasm), no gene assigned. MetaNetX MNXR143211.
- Three disacharide linked murein units (tetrapeptide crosslinked tetrapeptide (A2pm->D-ala), one uncrosslinked tetrapaptide) (middle of chain) => N-Acetyl-D-glucosamine(anhydrous)N-Acetylmuramyl-tetrapeptide + Two disacharide linked murein units, tetrapeptide corsslinked tetrapeptide (A2pm->D-ala) (middle of chain) in the periplasm. Murein lytic transglycosylase (murein4px4p4p) (periplasm), encoded by contig00003_95. MetaNetX MNXR143248.
- N-Acetyl-D-glucosamine(anhydrous)N-Acetylmuramyl-tetrapeptide + H2O => L-alanine-D-glutamate-meso-2,6-diaminoheptanedioate-D-alanine + N-Acetyl-D-glucosamine(anhydrous)N-Acetylmuramic acid in the periplasm. N-Acetyl-D-glucosamine(anhydrous)N-Acetylmuramyl-tetrapeptide amidase (periplasm), encoded by contig00001_1020 or contig00003_114. MetaNetX MNXR95546.
- L-alanine-D-glutamate-meso-2,6-diaminoheptanedioate-D-alanine [periplasm] + ATP [cytosol] + H2O [cytosol] => L-alanine-D-glutamate-meso-2,6-diaminoheptanedioate-D-alanine [cytosol] + ADP [cytosol] + H+ [cytosol] + Phosphate [cytosol]. Tetrapeptide (LalaDgluMdapDala) transport via ABC system (periplasm), encoded by (contig00003_592 and contig00008_13) or (contig00003_592 and contig00017_26) or (contig00003_592 and contig00008_13 and contig00008_14). MetaNetX MNXR95050.
- L-alanine-D-glutamate-meso-2,6-diaminoheptanedioate-D-alanine + H2O => L-alanine-D-glutamate-meso-2,6-diaminoheptanedioate + D-Alanine in the cytosol. Tetrapeptide L,D-carboxypeptidase, encoded by contig00003_399. MetaNetX MNXR95049.
- L-alanine-D-glutamate-meso-2,6-diaminoheptanedioate + H2O => Meso-2,6-Diaminoheptanedioate + L-alanine-D-glutamate in the cytosol. L-alanyl-gamma-D-glutamyl-meso-diaminopimelate hydrolase, no gene assigned. MetaNetX MNXR101002.
- L-alanine-D-glutamate <=> L-alanine-L-glutamate in the cytosol. L-alanyl-gamma-glutamate epimerase (EC 5.1.1.20), encoded by contig00002_433. Rhea 28394, 28395; KEGG R10938; MetaNetX MNXR95690.
- L-alanine-L-glutamate + H2O => L-Alanine + L-Glutamate in the cytosol. L-alanyl-gamma-L-glutamate peptidase (EC 3.4.13.18), encoded by contig00002_41. Rhea 29335, 29336; MetaNetX MNXR101011.
- L-alanine-D-glutamate-meso-2,6-diaminoheptanedioate + ATP + UDP-N-acetylmuramate => ADP + H+ + Phosphate + UDP-N-acetylmuramoyl-L-alanyl-D-gamma-glutamyl-meso-2,6-diaminopimelate in the cytosol. UDP-N-acetylmuramate:L-alanyl-gamma-D-glutamyl-meso-diaminopimelate ligase, no gene assigned. MetaNetX MNXR143440.
- L-alanine-D-glutamate-meso-2,6-diaminoheptanedioate-D-alanine + ATP + UDP-N-acetylmuramate => ADP + H+ + Phosphate + UDP-N-acetylmuramoyl-L-alanyl-D-gamma-glutamyl-meso-2,6-diaminopimelate-D-alanine in the cytosol. UDP-N-acetylmuramate:L-alanyl-gamma-D-glutamyl-meso-diaminopimelate-D-alanine ligase, no gene assigned. MetaNetX MNXR143441.
- H2O + UDP-N-acetylmuramoyl-L-alanyl-D-gamma-glutamyl-meso-2,6-diaminopimelate-D-alanine => D-Alanine + UDP-N-acetylmuramoyl-L-alanyl-D-gamma-glutamyl-meso-2,6-diaminopimelate in the cytosol. UDP-N-acetylmuramoyl-L-alanyl-D-gamma-glutamyl-meso-2,6-diaminopimelate-D-alanine L,D-carboxypeptidase, encoded by contig00003_399. MetaNetX MNXR105116.
- N-Acetyl-D-glucosamine(anhydrous)N-Acetylmuramyl-tetrapeptide [periplasm] + H+ [periplasm] => N-Acetyl-D-glucosamine(anhydrous)N-Acetylmuramyl-tetrapeptide [cytosol] + H+ [cytosol]. GlcNAc-anhMurNAc tetrapeptide transport in via proton symport (periplasm), no gene assigned. MetaNetX MNXR95549.
- N-Acetyl-D-glucosamine(anhydrous)N-Acetylmuramyl-tetrapeptide + H2O => L-alanine-D-glutamate-meso-2,6-diaminoheptanedioate-D-alanine + N-Acetyl-D-glucosamine(anhydrous)N-Acetylmuramic acid in the cytosol. N-Acetyl-D-glucosamine(anhydrous)N-Acetylmuramyl-tetrapeptide amidase, encoded by contig00003_114. MetaNetX MNXR95546.
- N-Acetyl-D-glucosamine(anhydrous)N-Acetylmuramic acid + H2O => N-Acetyl-D-glucosamine + 1,6-anhydrous-N-Acetylmuramate in the cytosol. N-Acetyl-D-glucosamine(anhydrous)N-Acetylmuramyl beta -1,4-N-acetylglucosaminidase, encoded by contig00003_618. MetaNetX MNXR95550.
- N-Acetyl-D-glucosamine + ATP => N-Acetyl-D-glucosamine 6-phosphate + ADP + H+ in the cytosol. N-acetylglucosamine kinase (EC 2.7.1.59), no gene assigned. Rhea 17417, 17418; KEGG R01201; MetaNetX MNXR95249.
- 1,6-anhydrous-N-Acetylmuramate + ATP + H2O => N-acetylmuramate 6-phosphate + ADP + H+ in the cytosol. 1,6-anhydrous-N-Acetylmuramate kinase, encoded by contig00002_19. MetaNetX MNXR95840.
- N-Acetyl-D-glucosamine(anhydrous)N-Acetylmuramyl-tetrapeptide + H2O => D-Alanine + N-Acetyl-D-glucosamine(anhydrous)N-Acetylmuramyl-tripeptide in the cytosol. N-Acetyl-D-glucosamine(anhydrous)N-Acetylmuramyl-tetrapeptide L,D-carboxypeptidase, encoded by contig00003_399. MetaNetX MNXR95547.
- N-Acetyl-D-glucosamine(anhydrous)N-Acetylmuramyl-tripeptide + H2O => L-alanine-D-glutamate-meso-2,6-diaminoheptanedioate + N-Acetyl-D-glucosamine(anhydrous)N-Acetylmuramic acid in the cytosol. N-Acetyl-D-glucosamine(anhydrous)N-Acetylmuramyl-tripeptide amidase, encoded by contig00003_114. MetaNetX MNXR95543.
- N-Acetyl-D-glucosamine(anhydrous)N-Acetylmuramyl-tripeptide + H2O => N-Acetyl-D-glucosamine + 1,6-anhydrous-N-Acetylmuramyl-tripeptide in the cytosol. N-Acetyl-D-glucosamine(anhydrous)N-Acetylmuramyl-tripeptide beta -1,4-N-acetylglucosaminidase, encoded by contig00003_618. MetaNetX MNXR95544.
- 1,6-anhydrous-N-Acetylmuramyl-tripeptide + H2O => L-alanine-D-glutamate-meso-2,6-diaminoheptanedioate + 1,6-anhydrous-N-Acetylmuramate in the cytosol. Anhydrous-N-Acetylmuramyl-tripeptide amidase, encoded by contig00003_114. MetaNetX MNXR95792.
- N-Acetyl-D-glucosamine(anhydrous)N-Acetylmuramyl-tetrapeptide + H2O => N-Acetyl-D-glucosamine + 1,6-anhydrous-N-Acetylmuramyl-tetrapeptide in the cytosol. N-Acetyl-D-glucosamine(anhydrous)N-Acetylmuramyl-tetrapeptide beta -1,4-N-acetylglucosaminidase, encoded by contig00003_618. MetaNetX MNXR95548.
- 1,6-anhydrous-N-Acetylmuramyl-tetrapeptide + H2O => L-alanine-D-glutamate-meso-2,6-diaminoheptanedioate-D-alanine + 1,6-anhydrous-N-Acetylmuramate in the cytosol. Anhydrous-N-Acetylmuramyl-tetrapeptide amidase, encoded by contig00003_114. MetaNetX MNXR95793.
- 1,6-anhydrous-N-Acetylmuramyl-tetrapeptide + H2O => D-Alanine + 1,6-anhydrous-N-Acetylmuramyl-tripeptide in the cytosol. Anhydrous-N-Acetylmuramyl-tetrapeptide L,D-carboxypeptidase, encoded by contig00003_399. MetaNetX MNXR95794.
- H2O + Two disacharide linked murein units, tetrapeptide corsslinked tetrapeptide (A2pm->D-ala) (middle of chain) => Two linked disacharide tetrapeptide murein units (uncrosslinked, middle of chain) in the periplasm. Murein D,D-endopeptidase (murein4px4p) (periplasm), no gene assigned. MetaNetX MNXR143210.
- Two linked disacharide tetrapeptide murein units (uncrosslinked, middle of chain) => 2 N-Acetyl-D-glucosamine(anhydrous)N-Acetylmuramyl-tetrapeptide in the periplasm. Murein lytic transglycosylase (murein4p4p) (periplasm), encoded by contig00003_95. MetaNetX MNXR143245.
- H2O + Two disacharide linked murein units, pentapeptide corsslinked tripeptide (A2pm->A2pm) (middle of chain) => Two linked disacharide pentapeptide and tripeptide murein units (uncrosslinked, middle of chain) in the periplasm. Murein L,D-endopeptidase (murein5px3p) (periplasm), encoded by contig00001_99 or contig00003_333 or contig00023_44. MetaNetX MNXR143243.
- Two linked disacharide tetrapeptide and tripeptide murein units (uncrosslinked, middle of chain) => N-Acetyl-D-glucosamine(anhydrous)N-Acetylmuramyl-tripeptide + N-Acetyl-D-glucosamine(anhydrous)N-Acetylmuramyl-tetrapeptide in the periplasm. Murein lytic transglycosylase (murein4p3p) (periplasm), encoded by contig00003_95. MetaNetX MNXR143246.
- N-Acetyl-D-glucosamine(anhydrous)N-Acetylmuramyl-tripeptide + H2O => L-alanine-D-glutamate-meso-2,6-diaminoheptanedioate + N-Acetyl-D-glucosamine(anhydrous)N-Acetylmuramic acid in the periplasm. N-Acetyl-D-glucosamine(anhydrous)N-Acetylmuramyl-tripeptide amidase (periplasm), encoded by contig00001_1020 or contig00003_114. MetaNetX MNXR95543.
- L-alanine-D-glutamate-meso-2,6-diaminoheptanedioate [periplasm] + ATP [cytosol] + H2O [cytosol] => L-alanine-D-glutamate-meso-2,6-diaminoheptanedioate [cytosol] + ADP [cytosol] + H+ [cytosol] + Phosphate [cytosol]. Tripeptide (LalaDgluMdap) transport via ABC system (periplasm), encoded by (contig00003_592 and contig00008_13) or (contig00003_592 and contig00017_26) or (contig00003_592 and contig00008_13 and contig00008_14). MetaNetX MNXR94970.
- N-Acetyl-D-glucosamine(anhydrous)N-Acetylmuramyl-tripeptide [periplasm] + H+ [periplasm] => N-Acetyl-D-glucosamine(anhydrous)N-Acetylmuramyl-tripeptide [cytosol] + H+ [cytosol]. GlcNAc-anhMurNAc tripeptide transport in via proton symport (periplasm), no gene assigned. MetaNetX MNXR95545.
- Two linked disacharide tripeptide murein units (uncrosslinked, middle of chain) => 2 N-Acetyl-D-glucosamine(anhydrous)N-Acetylmuramyl-tripeptide in the periplasm. Murein lytic transglycosylase (murein3p3p) (periplasm), encoded by contig00003_95. MetaNetX MNXR143247.